Pathway: Mismatch repair - Helicobacter pylori HPAG1
KEGG pathway hpa03430
Organism: Helicobacter pylori HPAG1 (Prokaryotes > Bacteria > Campylobacterota > Helicobacter)
Genes are placed on KEGG's reference pathway by orthology. The organism may not use every step.
Class: Genetic Information Processing > Replication and repair

## Genes
* HPAG1_0604: DNA mismatch repair protein [K07456]
* HPAG1_0893: rep helicase, single-stranded DNA-dependent ATPase [K03657; EC 5.6.2.4]
* HPAG1_1435: DNA helicase II [K03657; EC 5.6.2.4]
* HPAG1_0261: exonuclease VII, large subunit [K03601; EC 3.1.11.6]
* HPAG1_1431: exodeoxyribonuclease VII small subunit [K03602; EC 3.1.11.6]
* HPAG1_0343: single-stranded-DNA specific exonuclease [K07462; EC 3.1.-.-]
* HPAG1_1188: single-strand DNA-binding protein [K03111]
* HPAG1_1455: DNA polymerase III alpha-subunit [K02337; EC 2.7.7.7]
* HPAG1_0476: DNA polymerase III beta-subunit [K02338; EC 2.7.7.7]
* HPAG1_0702: DNA polymerase III gamma and tau subunits [K02343; EC 2.7.7.7]
* HPAG1_1190: DNA polymerase III holoenzyme delta subunit [K02340; EC 2.7.7.7]
* HPAG1_1173: DNA polymerase III delta prime subunit [K02341; EC 2.7.7.7]
* HPAG1_1481: DNA polymerase III epsilon subunit [K02342; EC 2.7.7.7]
* HPAG1_0596: DNA ligase [K01972; EC 6.5.1.2]
* HPAG1_1413: type II adenine specific DNA methyltransferase [K06223; EC 2.1.1.72]
* HPAG1_0458: type II adenine specific DNA methyltransferase [K06223; EC 2.1.1.72]
